Path2Models BMID000000140226: Glutathione metabolism
Organism: Streptococcus sanguinis (strain SK36)
13 reactions and 13 genes.
The model assigns no subsystems; reactions are grouped by the KEGG pathway of their KEGG reaction, so a group may be only a fragment of its pathway. Arrows are two-way because the pipeline did not curate directions.

1. 6-phospho-D-gluconate:NADP+ 2-oxidoreductase (decarboxylating), EC 1.1.1.-, 1.1.1.44
   CO(2) + D-ribulose 5-phosphate(2-) + NADPH <=> 6-phosphonatooxy-D-gluconate + NADP(+)  (intracellular)
   Genes: SSA_1811 or MetaCyc_GHEN_1772_MONOMER

2. D-glucose-6-phosphate:NADP+ 1-oxidoreductase, EC 1.1.1.49
   H(+) + 6-O-phosphono-D-glucono-1,5-lactone + NADPH <=> NADP(+) + beta-D-glucose 6-phosphate(2-)  (intracellular)
   Genes: SSA_1555 or MetaCyc_GHEN_1524_MONOMER

3. Isocitrate:NADP+ oxidoreductase (decarboxylating), EC 1.1.1.42
   CO(2) + 2-oxoglutarate + NADPH <=> NADP(+) + isocitrate(3-)  (intracellular)
   Genes: SSA_0704

4. glutathione:NADP+ oxidoreductase, EC 1.6.4.2, 1.8.1.7
   H(+) + glutathione disulfide(2-) + NADPH <=> NADP(+) + 2 glutathione  (intracellular)
   Genes: SSA_1533 or MetaCyc_GHEN_1504_MONOMER

5. glutathione:hydrogen-peroxide oxidoreductase, EC 1.11.1.9
   hydrogen peroxide + 2 glutathione <=> glutathione disulfide(2-) + 2 H2O  (intracellular)
   Genes: SSA_1523 or MetaCyc_GHEN_1495_MONOMER

6. glutathione:lipid-hydroperoxide oxidoreductase, EC 1.11.1.12
   lipid + glutathione disulfide(2-) + 2 H2O <=> alkyl hydroperoxide + 2 glutathione  (intracellular)
   Genes: MetaCyc_GHEN_1495_MONOMER

7. glutathione:L-amino-acid 5-glutamyltransferase, EC 2.3.2.2
   H(+) + an L-amino acid + glutathione <=> 5-L-glutamyl amino acid + L-cysteinylglycine  (intracellular)

8. (5-L-Glutamyl)-L-amino-acid 5-glutamyltransferase (cyclizing), EC 2.3.2.4
   H(+) + an L-amino acid + 5-oxo-L-prolinate <=> 5-L-glutamyl amino acid  (intracellular)

9. L-cysteinylglycine dipeptidase, EC 3.4.11.1, 3.4.11.2, 3.4.11.23, 3.4.13.-, 3.4.13.18, 3.4.13.3
   H2O + L-cysteinylglycine <=> glycine + L-cysteine zwitterion  (intracellular)
   Genes: SSA_0955 or MetaCyc_GHEN_381_MONOMER

10. L-glutamate:L-cysteine gamma-ligase (ADP-forming), EC 6.3.2.2
   H(+) + L-gamma-glutamyl-L-cysteinate(1-) + ADP + phosphate <=> ATP + L-cysteine zwitterion + L-glutamate  (intracellular)
   Genes: SSA_2186 or MetaCyc_GHEN_2155_MONOMER

11. 5-oxo-L-proline amidohydrolase (ATP-hydrolysing), EC 3.5.2.9
   2 H2O + ATP + 5-oxo-L-prolinate <=> H(+) + ADP + L-glutamate + phosphate  (intracellular)

12. R04951, EC 3.4.11.1, 3.4.11.2, 3.4.11.23, 3.4.13.-
   H2O + R-S-Cysteinylglycine <=> S-alkyl-L-cysteine + glycine  (intracellular)
   Genes: SSA_0955

13. gamma-L-glutamyl-L-cysteine:glycine ligase (ADP-forming), EC 6.3.2.3
   H(+) + glutathione + ADP + phosphate <=> glycine + ATP + L-gamma-glutamyl-L-cysteinate(1-)  (intracellular)
   Genes: MetaCyc_GHEN_2155_MONOMER